One subsystem of Generated by homology with MetaCyc database (JunGeng/Microbiota-D3), a genome-scale metabolic model of Streptococcus anginosus C238: 4 reactions and 4 genes.

1. phosphoribosylaminemdashglycine ligase;phosphoribosylglycinamidine synthetase;phosphoribosylglycinamide ligase, EC 6.3.4.13
   5-phospho-beta-D-ribosylamine + ATP + glycine → N1-(5-phospho-beta-D-ribosyl)glycinamide + ADP + H+ + phosphate  (system)
   Genes: WP_003036964.1

2. phosphoribosylglycinamide formyltransferase, EC 2.1.2.2
   N1-(5-phospho-beta-D-ribosyl)glycinamide + FORMYL-THF-GLU-N ⇌ N2-formyl-N1-(5-phospho-beta-D-ribosyl)glycinamide + H+ + H4PteGlun  (system)
   Genes: WP_020999420.1

3. phosphoribosylformylglycinamidine cyclo-ligase;phosphoribosylformylglycinamide cyclo-ligase;phosphoribosylaminoimidazole synthetase, EC 6.3.3.1
   2-(formamido)-N1-(5-phospho-beta-D-ribosyl)acetamidine + ATP → 5-amino-1-(5-phospho-beta-D-ribosyl)imidazole + ADP + H+ + phosphate  (system)
   Genes: WP_020999419.1

4. amidophosphoribosyltransferase;phosphoribosylpyrophosphate amidotransferase, EC 2.4.2.14
   5-phospho-beta-D-ribosylamine + L-glutamate + diphosphate ⇌ L-glutamine + 5-phospho-alpha-D-ribose 1-diphosphate + H2O  (system)
   Genes: WP_020999418.1

Genes: WP_003036964.1, WP_020999420.1, WP_020999419.1, WP_020999418.1

Subsystem: 5-aminoimidazole ribonucleotide biosynthesis I